One subsystem of Pseudomonas_aeruginosa_M55212_SEED_model (liaochen1988/Source_code_for_Pseudomonas_Metabolomics_Paper), a genome-scale metabolic model of Pseudomonas aeruginosa: 4 reactions and 4 genes.
The model file names no subsystems; reactions are grouped by the subsystem or pathway that their identifiers have in BiGG, VMH, KEGG or MetaCyc, so a group may be only a fragment of its pathway.

reaction | equation | compartment | EC | gene rule | PMID
Biotinyl-5'-AMP:apo-[carboxylase] ligase (AMP-forming) | Biotinyl-5-AMP + Apo-[carboxylase] <-> AMP + H+ + Holo-[carboxylase] | cytosol_0 | 6.3.4.10, 6.3.4.11, 6.3.4.15 | fig|287.6624.peg.532 or fig|287.6624.peg.4960 | -
Biotin:CoA ligase (AMP-forming) | PPi + Biotinyl-5-AMP -> ATP + BIOT | cytosol_0 | 6.2.1.11, 6.3.4.10, 6.3.4.11 | fig|287.6624.peg.532 or fig|287.6624.peg.4960 | -
6 Carboxyhexanoyl CoA L alanine C carboxyhexanoyltransferase decarboxylating | L-Alanine + H+ + Pimeloyl-CoA -> CoA + CO2 + 8-Amino-7-oxononanoate | cytosol_0 | 2.3.1.47 | fig|287.6624.peg.540 | -
S-Adenosyl-L-methionine:8-amino-7-oxononanoate aminotransferase | S-Adenosyl-L-methionine + 8-Amino-7-oxononanoate <-> 7-8-Diaminononanoate + S-Adenosyl-4-methylthio-2-oxobutanoate | cytosol_0 | 2.6.1.62 | fig|287.6624.peg.453 | -

Genes: fig|287.6624.peg.532, fig|287.6624.peg.4960, fig|287.6624.peg.453, fig|287.6624.peg.540

Subsystem: Biotin metabolism